# Mannose type O-glycan biosynthesis - Paenibacillus sp. FSL H7-0737
KEGG pathway paej00515
Organism: Paenibacillus sp. FSL H7-0737 (Prokaryotes > Bacteria > Bacilli > Paenibacillus)
Genes are placed on KEGG's reference pathway by orthology. The organism may not use every step.
Class: Metabolism > Glycan biosynthesis and metabolism

[Reactions]
Dolichyl phosphate D-mannose + [Protein]-L-serine => (Man)1 (Ser/Thr)1. Dolichyl phosphate D-mannose + [Protein]-L-serine <=> Dolichyl phosphate + G13027 (R07620, EC 2.4.1.109). Catalysed by dolichyl-phosphate-mannose-protein mannosyltransferase: H70737_03245.
